Cardiolipin Biosynthesis CL(22:5(4Z,7Z,10Z,13Z,16Z)/18:1(9Z)/22:5(7Z,10Z,13Z,16Z,19Z)/18:2(9Z,12Z)) (SMP0095394, PW096415)

Organism: Rattus norvegicus
Category: Metabolic

Description:
Cardiolipin (CL) is an important component of the inner mitochondrial membrane where it constitutes about 20% of the total lipid composition. It is essential for the optimal function of numerous enzymes that are involved in mitochondrial energy metabolism (Wikipedia). Cardiolipin biosynthesis occurs mainly in the mitochondria, but there also exists an alternative synthesis route for CDP-diacylglycerol that takes place in the endoplasmic reticulum. This second route may supplement this pathway. All membrane-localized enzymes are coloured dark green in the image. First, dihydroxyacetone phosphate (or glycerone phosphate) from glycolysis is used by the cytosolic enzyme glycerol-3-phosphate dehydrogenase [NAD(+)] to synthesize sn-glycerol 3-phosphate. Second, the mitochondrial outer membrane enzyme glycerol-3-phosphate acyltransferase esterifies an acyl-group to the sn-1 position of sn-glycerol 3-phosphate to form 1-acyl-sn-glycerol 3-phosphate (lysophosphatidic acid or LPA). Third, the enzyme 1-acyl-sn-glycerol-3-phosphate acyltransferase converts LPA into phosphatidic acid (PA or 1,2-diacyl-sn-glycerol 3-phosphate) by esterifying an acyl-group to the sn-2 position of the glycerol backbone. PA is then transferred to the inner mitochondrial membrane to continue cardiolipin synthesis. Fourth, magnesium-dependent phosphatidate cytidylyltransferase catalyzes the conversion of PA into CDP-diacylglycerol. Fifth, CDP-diacylglycerol--glycerol-3-phosphate 3-phosphatidyltransferase synthesizes phosphatidylglycerophosphate (PGP). Sixth, phosphatidylglycerophosphatase and protein-tyrosine phosphatase dephosphorylates PGP to form phosphatidylglycerol (PG). Last, cardiolipin synthase catalyzes the synthesis of cardiolipin by transferring a phosphatidyl group from a second CDP-diacylglycerol to PG. It requires a divalent metal cation cofactor.

Proteins:
Phosphatidate cytidylyltransferase (Cds2, G3V8W2); Phosphatidylglycerophosphatase and protein-tyrosine phosphatase 1 (Ptpmt1, G3V7B6); CDP-diacylglycerol--glycerol-3-phosphate 3-phosphatidyltransferase (Pgs1, D4A5W8); Cardiolipin synthase (CMP-forming) (Crls1, Q5U2V5); Glycerol-3-phosphate dehydrogenase [NAD(+)] (Gpd1l, D3ZAP9); Glycerol-3-phosphate acyltransferase 2, mitochondrial (Gpat2, D3ZI76); 1-acylglycerol-3-phosphate O-acyltransferase 1

Metabolites:
CDP-DG(22:5(4Z,7Z,10Z,13Z,16Z)/18:1(9Z)); CDP-DG(22:5(7Z,10Z,13Z,16Z,19Z)/18:2(9Z,12Z)); CL(22:5(4Z,7Z,10Z,13Z,16Z)/18:1(9Z)/22:5(7Z,10Z,13Z,16Z,19Z)/18:2(9Z,12Z)); Coenzyme A; Cytidine monophosphate; Cytidine triphosphate; Dihydroxyacetone phosphate; Glycerol 3-phosphate; Hydrogen Ion; LPA(22:5(4Z,7Z,10Z,13Z,16Z)/0:0); NAD; NADH; Oleoyl-CoA; Osbondoyl-CoA; PA(22:5(4Z,7Z,10Z,13Z,16Z)/18:1(9Z)); PG(22:5(4Z,7Z,10Z,13Z,16Z)/18:1(9Z)); PGP(22:5(4Z,7Z,10Z,13Z,16Z)/18:1(9Z)); Phosphate; Pyrophosphate; Water

Reactions:
1. NADH + Dihydroxyacetone phosphate + Hydrogen Ion => NAD + Glycerol 3-phosphate; catalyst: Glycerol-3-phosphate dehydrogenase [NAD(+)], cytoplasmic (Gpd1l)
2. Osbondoyl-CoA + Glycerol 3-phosphate => Coenzyme A + LPA(22:5(4Z,7Z,10Z,13Z,16Z)/0:0); catalyst: Glycerol-3-phosphate acyltransferase 2, mitochondrial (Gpat2)
3. Oleoyl-CoA + LPA(22:5(4Z,7Z,10Z,13Z,16Z)/0:0) => Coenzyme A + PA(22:5(4Z,7Z,10Z,13Z,16Z)/18:1(9Z)); catalyst: 1-acylglycerol-3-phosphate O-acyltransferase 1
4. Transport: PA(22:5(4Z,7Z,10Z,13Z,16Z)/18:1(9Z)) [Mitochondrial Outer Membrane] => PA(22:5(4Z,7Z,10Z,13Z,16Z)/18:1(9Z)) [Mitochondrial Inner Membrane]
5. PA(22:5(4Z,7Z,10Z,13Z,16Z)/18:1(9Z)) + Cytidine triphosphate => CDP-DG(22:5(4Z,7Z,10Z,13Z,16Z)/18:1(9Z)) + Pyrophosphate; catalyst: Phosphatidate cytidylyltransferase (Cds2); EC 2.7.7.41
6. CDP-DG(22:5(4Z,7Z,10Z,13Z,16Z)/18:1(9Z)) + Glycerol 3-phosphate => Cytidine monophosphate + PGP(22:5(4Z,7Z,10Z,13Z,16Z)/18:1(9Z)); catalyst: CDP-diacylglycerol--glycerol-3-phosphate 3-phosphatidyltransferase (Pgs1); EC 2.7.8.5
7. Water + PGP(22:5(4Z,7Z,10Z,13Z,16Z)/18:1(9Z)) => PG(22:5(4Z,7Z,10Z,13Z,16Z)/18:1(9Z)) + Phosphate; catalyst: Phosphatidylglycerophosphatase and protein-tyrosine phosphatase 1 (Ptpmt1)
8. CDP-DG(22:5(7Z,10Z,13Z,16Z,19Z)/18:2(9Z,12Z)) + PG(22:5(4Z,7Z,10Z,13Z,16Z)/18:1(9Z)) => Cytidine monophosphate + CL(22:5(4Z,7Z,10Z,13Z,16Z)/18:1(9Z)/22:5(7Z,10Z,13Z,16Z,19Z)/18:2(9Z,12Z)); catalyst: Cardiolipin synthase (CMP-forming) (Crls1)

Linked pathways:
Glycolysis via Dihydroxyacetone phosphate